AGORA2 Escherichia coli O157 H7 str TW14359: Lipopolysaccharide biosynthesis
Organism: Escherichia coli O157 H7 str TW14359
30 reactions and 22 genes.

reaction | equation | compartment | EC | gene rule | PMID
KDOPSr: 3-deoxy-D-manno-octulosonic-acid 8-phosphate synthease, reversible | D-Arabinose 5-phosphate + H2O + Phosphoenolpyruvate <-> 3-Deoxy-D-manno-octulosonate 8-phosphate + phosphate | cytosol | 2.5.1.55 | ECSP_RS08295 | -
KDOPP: 3-deoxy-manno-octulosonate-8-phosphatase | H2O + 3-Deoxy-D-manno-octulosonate 8-phosphate -> 3-Deoxy-D-manno-2-octulosonate + phosphate | cytosol | 3.1.3.45 | ECSP_RS21685 | -
KDOCT2: 3-deoxy-manno-octulosonate cytidylyltransferase | CTP + 3-Deoxy-D-manno-2-octulosonate -> CMP-3-deoxy-D-manno-octulosonate + Diphosphate | cytosol | 2.7.7.38 | ECSP_RS05265 | -
CDOSKT: 3-deoxy-D-manno-octulosonic acid transferase | CMP-3-deoxy-D-manno-octulosonate + KDO-lipid IV(A) <-> CMP + H+ + KDO(2)-lipid IV(A) | cytosol | 2.4.99.13 | - | -
EDTXS1: Endotoxin Synthesis (lauroyl transferase) | Dodecanoyl-ACP (n-C12:0ACP) + KDO(2)-lipid IV(A) -> acyl carrier protein + KDO(2)-lipid IV(A) with laurate | cytosol | 2.3.1.- | ECSP_RS29075 or ECSP_RS12650 or ECSP_RS06990 or ECSP_RS17335 | -
EDTXS2: Endotoxin Synthesis (myristoyl transferase) | KDO(2)-lipid IV(A) with laurate + Myristoyl-ACP (n-C14:0ACP) -> acyl carrier protein + KDO(2)-lipid (A) | cytosol | 2.3.1.- | - | -
HEPT1: heptosyltransferase I (LPS core synthesis) | ADP-L-glycero-D-manno-heptose + KDO(2)-lipid (A) -> ADP + H+ + heptosyl-kdo2-lipidA | cytosol | 2.4.1.- | ECSP_RS23975 | -
HEPT2: heptosyltransferase II (LPS core synthesis) | ADP-L-glycero-D-manno-heptose + heptosyl-kdo2-lipidA -> ADP + H+ + heptosyl-heptosyl-kdo2-lipidA | cytosol | 2.4.1.- | ECSP_RS23970 | -
HEPK1: LPS heptose kinase I (LPS core synthesis) | ATP + heptosyl-heptosyl-kdo2-lipidA -> ADP + H+ + phospho-heptosyl-heptosyl-kdo2-lipidA | cytosol | 2.7.1.166 | ECSP_RS24005 | -
HEPT3: heptosyltransferase III (LPS core synthesis) | ADP-L-glycero-D-manno-heptose + phospho-heptosyl-heptosyl-kdo2-lipidA -> ADP + H+ + heptosyl-phospho-heptosyl-heptosyl-kdo2-lipidA | cytosol | 2.4.1.- | ECSP_RS24015 | -
HEPK2: LPS heptose kinase II (LPS core synthesis) | ATP + heptosyl-phospho-heptosyl-heptosyl-kdo2-lipidA -> ADP + H+ + phospho-heptosyl-phospho-heptosyl-heptosyl-kdo2-lipidA | cytosol | 2.7.1.167 | ECSP_RS23995 | -
MOAT3C: 3-deoxy-D-manno-octulosonic acid transferase III (LPS core biosynthesis) | CMP-3-deoxy-D-manno-octulosonate + phospho-heptosyl-phospho-heptosyl-heptosyl-kdo2-lipidA -> CMP + H+ + kdo-phospho-heptosyl-phospho-heptosyl-heptosyl-kdo2-lipidA | cytosol | 2.4.99.12 | - | -
RHAT1: rhamnosyltransferase I (LPS core biosynthesis) | dTDP-L-rhamnose + kdo-phospho-heptosyl-phospho-heptosyl-heptosyl-kdo2-lipidA -> dTDP + H+ + inner core oligosaccharide lipid A (E coli) | cytosol | 2.4.1.- | - | -
GLCTR1: glucosyltransferase I (LPS core synthesis) | inner core oligosaccharide lipid A (E coli) + UDPglucose -> glucosyl-inner core oligosaccharide lipid A + H+ + UDP | cytosol | 2.4.1.- | ECSP_RS24010 | -
GALT1: galactosyltransferase I (LPS core synthesis) | glucosyl-inner core oligosaccharide lipid A + UDPglucose -> galactosyl-glucosyl-inner core oligosaccharide lipid A + H+ + UDP | cytosol | 2.4.1.- | - | -
GLCTR2: glucosyltransferase II (LPS core synthesis) | galactosyl-glucosyl-inner core oligosaccharide lipid A + UDPglucose -> glucosyl-galactosyl-glucosyl-inner core oligosaccharide lipid A + H+ + UDP | cytosol | 2.4.1.- | ECSP_RS24000 | -
GLCTR3: glucosyltransferase III (LPS core synthesis) | glucosyl-galactosyl-glucosyl-inner core oligosaccharide lipid A + UDPglucose -> glucosyl-glucosyl-galactosyl-glucosyl-inner core oligosaccharide lipid A + H+ + UDP | cytosol | 2.4.1.- | - | -
HEPT4: heptosyltransferase IV (LPS core synthesis) | ADP-L-glycero-D-manno-heptose + glucosyl-glucosyl-galactosyl-glucosyl-inner core oligosaccharide lipid A -> ADP + core oligosaccharide lipid A + H+ | cytosol | 2.4.1.56 | ECSP_RS23985 | -
MOAT: 3-deoxy-D-manno-octulosonic acid transferase | CMP-3-deoxy-D-manno-octulosonate + 2,3,23-Tetrakis(beta-hydroxymyristoyl)-D-glucosaminyl-1,6-beta-D-glucosamine 1,4-bisphosphate -> CMP + H+ + KDO-lipid IV(A) | cytosol | 2.4.99.12 | - | -
S7PIr: sedoheptulose 7-phosphate isomerase (reversible) | Sedoheptulose 7-phosphate <-> D-Glycero-D-manno-heptose 7-phosphate | cytosol | 5.3.1.- | - | -
GMHEPK: D-glycero-D-manno-heptose 7-phosphate kinase | ATP + D-Glycero-D-manno-heptose 7-phosphate -> ADP + D-Glycero-D-manno-heptose 1,7-bisphosphate + H+ | cytosol | 2.7.1.167, 2.7.7.70 | - | -
GMHEPPA: D-glycero-D-manno-heptose 1,7-bisphosphate phosphatase | D-Glycero-D-manno-heptose 1,7-bisphosphate + H2O -> D-Glycero-D-manno-heptose 1-phosphate + phosphate | cytosol | 3.1.3.82, 3.1.3.83 | ECSP_RS01035 | -
GMHEPAT: D-glycero-D-manno-hepose 1-phosphate adenyltransferase | ATP + D-Glycero-D-manno-heptose 1-phosphate + H+ -> ADP-D-glycero-D-manno-heptose + Diphosphate | cytosol | 2.7.1.167, 2.7.7.70 | - | -
AGMHE: ADP-D-glycero-D-manno-heptose epimerase | ADP-D-glycero-D-manno-heptose -> ADP-L-glycero-D-manno-heptose | cytosol | 5.1.3.20 | ECSP_RS23965 | -
TDPDRRr: dTDP-4-dehydrorhamnose reductase, reversible | dTDP-4-dehydro-6-deoxy-L-mannose(2-) + H+ + NADPH <-> dTDP-L-rhamnose + NADP+ | cytosol | 1.1.1.133 | - | -
UHGADA: UDP-3-O-acetylglucosamine deacetylase | H2O + UDP-3-O-(3-hydroxytetradecanoyl)-N-acetylglucosamine -> Acetate + UDP-3-O-(3-hydroxytetradecanoyl)-D-glucosamine | cytosol | 3.5.1.108 | ECSP_RS00515 | -
U23GAAT: UDP-3-O-(3-hydroxymyristoyl)glucosamine acyltransferase | (R)-3-Hydroxytetradecanoyl-[acyl-carrier protein] + UDP-3-O-(3-hydroxytetradecanoyl)-D-glucosamine -> acyl carrier protein + H+ + UDP-2,3-bis(3-hydroxytetradecanoyl)glucosamine | cytosol | 2.3.1.191 | ECSP_RS00925 | -
LPADSS: Lipid A disaccaride synthase | 2,3-Bis(3-hydroxytetradecanoyl)-beta-D-glucosaminyl 1-phosphate + UDP-2,3-bis(3-hydroxytetradecanoyl)glucosamine -> H+ + Lipid A Disaccharide + UDP | cytosol | 2.4.1.182 | ECSP_RS00940 | -
TDSK: Tetraacyldisaccharide 4kinase | ATP + Lipid A Disaccharide -> ADP + H+ + 2,3,23-Tetrakis(beta-hydroxymyristoyl)-D-glucosaminyl-1,6-beta-D-glucosamine 1,4-bisphosphate | cytosol | 2.7.1.130 | ECSP_RS05250 | -
USHD: UDP-sugar hydrolase | H2O + UDP-2,3-bis(3-hydroxytetradecanoyl)glucosamine -> 2 H+ + 2,3-Bis(3-hydroxytetradecanoyl)-beta-D-glucosaminyl 1-phosphate + UMP | cytosol | 3.6.1.45 | ECSP_RS03015 | -